A KEGG organism pathway
Organism: Daktulosphaira vitifoliae (grape phylloxera) (Eukaryotes > Animals > Insects > other Insecta)
Projected from a reference pathway through KEGG orthologs, so not all of it need apply to this organism.

Reactions
  epsilon-Caprolactone => 6-Hydroxyhexanoic acid. epsilon-Caprolactone + H2O <=> 6-Hydroxyhexanoic acid (R03751, EC 3.1.1.17). Catalysed by gluconolactonase: 126901874, 126907538.
  6-Hydroxyhexanoic acid => Adipate semialdehyde. 6-Hydroxyhexanoic acid + NADP+ <=> Adipate semialdehyde + NADPH + H+ (R05231, EC 1.1.1.2). Catalysed by alcohol dehydrogenase (NADP+): 126908140, 126908142, 126908633.
  1-Hydroxymethylnaphthalene => 1-Naphthaldehyde. 1-Hydroxymethylnaphthalene + NAD+ <=> 1-Naphthaldehyde + NADH + H+ (R06917, EC 1.1.1.1). Catalysed by S-(hydroxymethyl)glutathione dehydrogenase / alcohol dehydrogenase: Fdh (126900354).
  (2-Naphthyl)methanol => 2-Naphthaldehyde. (2-Naphthyl)methanol + NAD+ <=> 2-Naphthaldehyde + NADH + H+ (R06927, EC 1.1.1.1). Catalysed by S-(hydroxymethyl)glutathione dehydrogenase / alcohol dehydrogenase: Fdh.

This pathway is Degradation of aromatic compounds - Daktulosphaira vitifoliae (grape phylloxera).
KEGG pathway dvt01220
Class: Pathway map
